Pathway: Metabolic pathways - Streptococcus oriscaviae (part 1 of 5)
KEGG pathway sos01100
Organism: Streptococcus oriscaviae (Prokaryotes > Bacteria > Bacilli > Streptococcus)
The steps and any description are KEGG's general ones. This genome's genes are matched to them by orthology.
Class: Pathway map

## Fatty acid biosynthesis, elongation (module M00083, complete in this genome)
(1) Acetyl-[acyl-carrier protein] + Malonyl-[acyl-carrier protein] <=> Acetoacetyl-[acp]. Acetyl-[acyl-carrier protein] + Malonyl-[acyl-carrier protein] <=> Acetoacetyl-[acp] + CO2 + Acyl-carrier protein (R04355, EC 2.3.1.179). Catalysed by 3-oxoacyl-[acyl-carrier-protein] synthase II: fabF (INT76_05085).
(2) Acetoacetyl-[acp] <=> (3R)-3-Hydroxybutanoyl-[acyl-carrier protein]. (3R)-3-Hydroxybutanoyl-[acyl-carrier protein] + NADP+ <=> Acetoacetyl-[acp] + NADPH + H+ (R04533, EC 1.1.1.100). Catalysed by 3-oxoacyl-[acyl-carrier protein] reductase: INT76_04005, fabG (INT76_05090).
(3) (3R)-3-Hydroxybutanoyl-[acyl-carrier protein] <=> But-2-enoyl-[acyl-carrier protein]. (3R)-3-Hydroxybutanoyl-[acyl-carrier protein] <=> But-2-enoyl-[acyl-carrier protein] + H2O (R04428, EC 4.2.1.59). Catalysed by 3-hydroxyacyl-[acyl-carrier-protein] dehydratase: fabZ (INT76_05075).
(4) But-2-enoyl-[acyl-carrier protein] <=> Butyryl-[acp]. Butyryl-[acp] + NAD+ <=> But-2-enoyl-[acyl-carrier protein] + NADH + H+ (R04429, EC 1.3.1.9). Catalysed by enoyl-[acyl-carrier protein] reductase II: fabK (INT76_05100).
(5) Butyryl-[acp] + Malonyl-[acyl-carrier protein] <=> 3-Oxohexanoyl-[acp]. Butyryl-[acp] + Malonyl-[acyl-carrier protein] <=> 3-Oxohexanoyl-[acp] + CO2 + Acyl-carrier protein (R04952, EC 2.3.1.179). Catalysed by 3-oxoacyl-[acyl-carrier-protein] synthase II: fabF.
(6) 3-Oxohexanoyl-[acp] <=> (3R)-3-Hydroxyhexanoyl-[acyl-carrier protein]. (3R)-3-Hydroxyhexanoyl-[acyl-carrier protein] + NADP+ <=> 3-Oxohexanoyl-[acp] + NADPH + H+ (R04953, EC 1.1.1.100). Catalysed by 3-oxoacyl-[acyl-carrier protein] reductase: INT76_04005, fabG.
(7) (3R)-3-Hydroxyhexanoyl-[acyl-carrier protein] <=> trans-Hex-2-enoyl-[acp]. (3R)-3-Hydroxyhexanoyl-[acyl-carrier protein] <=> trans-Hex-2-enoyl-[acp] + H2O (R04954, EC 4.2.1.59). Catalysed by 3-hydroxyacyl-[acyl-carrier-protein] dehydratase: fabZ.
(8) trans-Hex-2-enoyl-[acp] <=> Hexanoyl-[acp]. Hexanoyl-[acp] + NAD+ <=> trans-Hex-2-enoyl-[acp] + NADH + H+ (R04955, EC 1.3.1.9). Catalysed by enoyl-[acyl-carrier protein] reductase II: fabK.
(9) Hexanoyl-[acp] + Malonyl-[acyl-carrier protein] <=> 3-Oxooctanoyl-[acp]. Hexanoyl-[acp] + Malonyl-[acyl-carrier protein] <=> 3-Oxooctanoyl-[acp] + CO2 + Acyl-carrier protein (R04957, EC 2.3.1.179). Catalysed by 3-oxoacyl-[acyl-carrier-protein] synthase II: fabF.
(10) 3-Oxooctanoyl-[acp] <=> (3R)-3-Hydroxyoctanoyl-[acyl-carrier protein]. (3R)-3-Hydroxyoctanoyl-[acyl-carrier protein] + NADP+ <=> 3-Oxooctanoyl-[acp] + NADPH + H+ (R04536, EC 1.1.1.100). Catalysed by 3-oxoacyl-[acyl-carrier protein] reductase: INT76_04005, fabG.
(11) (3R)-3-Hydroxyoctanoyl-[acyl-carrier protein] <=> trans-Oct-2-enoyl-[acp]. (3R)-3-Hydroxyoctanoyl-[acyl-carrier protein] <=> trans-Oct-2-enoyl-[acp] + H2O (R04537, EC 4.2.1.59). Catalysed by 3-hydroxyacyl-[acyl-carrier-protein] dehydratase: fabZ.
(12) trans-Oct-2-enoyl-[acp] <=> Octanoyl-[acp]. Octanoyl-[acp] + NAD+ <=> trans-Oct-2-enoyl-[acp] + NADH + H+ (R04958, EC 1.3.1.9). Catalysed by enoyl-[acyl-carrier protein] reductase II: fabK.
(13) Octanoyl-[acp] + Malonyl-[acyl-carrier protein] <=> 3-Oxodecanoyl-[acp]. Octanoyl-[acp] + Malonyl-[acyl-carrier protein] <=> 3-Oxodecanoyl-[acp] + CO2 + Acyl-carrier protein (R04960, EC 2.3.1.179). Catalysed by 3-oxoacyl-[acyl-carrier-protein] synthase II: fabF.
(14) 3-Oxodecanoyl-[acp] <=> (3R)-3-Hydroxydecanoyl-[acyl-carrier protein]. (3R)-3-Hydroxydecanoyl-[acyl-carrier protein] + NADP+ <=> 3-Oxodecanoyl-[acp] + NADPH (R04534, EC 1.1.1.100). Catalysed by 3-oxoacyl-[acyl-carrier protein] reductase: INT76_04005, fabG.
(15) (3R)-3-Hydroxydecanoyl-[acyl-carrier protein] <=> trans-Dec-2-enoyl-[acp]. (3R)-3-Hydroxydecanoyl-[acyl-carrier protein] <=> trans-Dec-2-enoyl-[acp] + H2O (R04535, EC 4.2.1.59). Catalysed by 3-hydroxyacyl-[acyl-carrier-protein] dehydratase: fabZ.
(16) trans-Dec-2-enoyl-[acp] <=> Decanoyl-[acp]. Decanoyl-[acp] + NAD+ <=> trans-Dec-2-enoyl-[acp] + NADH + H+ (R04961, EC 1.3.1.9). Catalysed by enoyl-[acyl-carrier protein] reductase II: fabK.
(17) Decanoyl-[acp] + Malonyl-[acyl-carrier protein] <=> 3-Oxododecanoyl-[acp]. Decanoyl-[acp] + Malonyl-[acyl-carrier protein] <=> 3-Oxododecanoyl-[acp] + CO2 + Acyl-carrier protein (R04963, EC 2.3.1.179). Catalysed by 3-oxoacyl-[acyl-carrier-protein] synthase II: fabF.
(18) 3-Oxododecanoyl-[acp] <=> (3R)-3-Hydroxydodecanoyl-[acyl-carrier protein]. (3R)-3-Hydroxydodecanoyl-[acyl-carrier protein] + NADP+ <=> 3-Oxododecanoyl-[acp] + NADPH + H+ (R04964, EC 1.1.1.100). Catalysed by 3-oxoacyl-[acyl-carrier protein] reductase: INT76_04005, fabG.
(19) (3R)-3-Hydroxydodecanoyl-[acyl-carrier protein] <=> trans-Dodec-2-enoyl-[acp]. (3R)-3-Hydroxydodecanoyl-[acyl-carrier protein] <=> trans-Dodec-2-enoyl-[acp] + H2O (R04965, EC 4.2.1.59). Catalysed by 3-hydroxyacyl-[acyl-carrier-protein] dehydratase: fabZ.
(20) trans-Dodec-2-enoyl-[acp] <=> Dodecanoyl-[acyl-carrier protein]. Dodecanoyl-[acyl-carrier protein] + NAD+ <=> trans-Dodec-2-enoyl-[acp] + NADH + H+ (R04724, EC 1.3.1.9). Catalysed by enoyl-[acyl-carrier protein] reductase II: fabK.
(21) Dodecanoyl-[acyl-carrier protein] + Malonyl-[acyl-carrier protein] <=> 3-Oxotetradecanoyl-[acp]. Dodecanoyl-[acyl-carrier protein] + Malonyl-[acyl-carrier protein] <=> 3-Oxotetradecanoyl-[acp] + CO2 + Acyl-carrier protein (R04726, EC 2.3.1.179). Catalysed by 3-oxoacyl-[acyl-carrier-protein] synthase II: fabF.
(22) 3-Oxotetradecanoyl-[acp] <=> (3R)-3-Hydroxytetradecanoyl-[acyl-carrier protein]. (3R)-3-Hydroxytetradecanoyl-[acyl-carrier protein] + NADP+ <=> 3-Oxotetradecanoyl-[acp] + NADPH + H+ (R04566, EC 1.1.1.100). Catalysed by 3-oxoacyl-[acyl-carrier protein] reductase: INT76_04005, fabG.
(23) (3R)-3-Hydroxytetradecanoyl-[acyl-carrier protein] <=> trans-Tetradec-2-enoyl-[acp]. (3R)-3-Hydroxytetradecanoyl-[acyl-carrier protein] <=> trans-Tetradec-2-enoyl-[acp] + H2O (R04568, EC 4.2.1.59). Catalysed by 3-hydroxyacyl-[acyl-carrier-protein] dehydratase: fabZ.
(24) trans-Tetradec-2-enoyl-[acp] <=> Tetradecanoyl-[acp]. Tetradecanoyl-[acp] + NAD+ <=> trans-Tetradec-2-enoyl-[acp] + NADH + H+ (R04966, EC 1.3.1.9). Catalysed by enoyl-[acyl-carrier protein] reductase II: fabK.
(25) Tetradecanoyl-[acp] + Malonyl-[acyl-carrier protein] <=> 3-Oxohexadecanoyl-[acp]. Tetradecanoyl-[acp] + Malonyl-[acyl-carrier protein] <=> 3-Oxohexadecanoyl-[acp] + CO2 + Acyl-carrier protein (R04968, EC 2.3.1.179). Catalysed by 3-oxoacyl-[acyl-carrier-protein] synthase II: fabF.
(26) 3-Oxohexadecanoyl-[acp] <=> (3R)-3-Hydroxypalmitoyl-[acyl-carrier protein]. (3R)-3-Hydroxypalmitoyl-[acyl-carrier protein] + NADP+ <=> 3-Oxohexadecanoyl-[acp] + NADPH + H+ (R04543, EC 1.1.1.100). Catalysed by 3-oxoacyl-[acyl-carrier protein] reductase: INT76_04005, fabG.
(27) (3R)-3-Hydroxypalmitoyl-[acyl-carrier protein] <=> trans-Hexadec-2-enoyl-[acp]. (3R)-3-Hydroxypalmitoyl-[acyl-carrier protein] <=> trans-Hexadec-2-enoyl-[acp] + H2O (R04544, EC 4.2.1.59). Catalysed by 3-hydroxyacyl-[acyl-carrier-protein] dehydratase: fabZ.
(28) trans-Hexadec-2-enoyl-[acp] <=> Hexadecanoyl-[acp]. Hexadecanoyl-[acp] + NAD+ <=> trans-Hexadec-2-enoyl-[acp] + NADH + H+ (R04969, EC 1.3.1.9). Catalysed by enoyl-[acyl-carrier protein] reductase II: fabK.

## Valine/isoleucine biosynthesis, pyruvate => valine / 2-oxobutanoate => isoleucine (module M00019, complete in this genome)
(1) Pyruvate <=> (S)-2-Acetolactate. (S)-2-Acetolactate + CO2 <=> 2 Pyruvate (R00226, EC 2.2.1.6). Catalysed by acetolactate synthase I/II/III large subunit: INT76_05475; acetolactate synthase I/III small subunit: ilvN (INT76_05470).
(2) (S)-2-Acetolactate <=> 3-Hydroxy-3-methyl-2-oxobutanoic acid (R05071, EC 1.1.1.86). Catalysed by ketol-acid reductoisomerase: ilvC (INT76_05465).
(3) 3-Hydroxy-3-methyl-2-oxobutanoic acid => (R)-2,3-Dihydroxy-3-methylbutanoate. (R)-2,3-Dihydroxy-3-methylbutanoate + NADP+ <=> 3-Hydroxy-3-methyl-2-oxobutanoic acid + NADPH + H+ (R04440, EC 1.1.1.86). Catalysed by ketol-acid reductoisomerase: ilvC.
* Alternative to steps 2-3: (S)-2-Acetolactate => (R)-2,3-Dihydroxy-3-methylbutanoate. (R)-2,3-Dihydroxy-3-methylbutanoate + NADP+ <=> (S)-2-Acetolactate + NADPH + H+ (R04439, EC 1.1.1.86). Catalysed by ketol-acid reductoisomerase: ilvC.
(4) (R)-2,3-Dihydroxy-3-methylbutanoate <=> 3-Methyl-2-oxobutanoic acid. (R)-2,3-Dihydroxy-3-methylbutanoate <=> 3-Methyl-2-oxobutanoic acid + H2O (R04441, EC 4.2.1.9). Catalysed by dihydroxy-acid dehydratase: ilvD (INT76_05500).
(5) 3-Methyl-2-oxobutanoic acid <=> L-Valine. L-Valine + 2-Oxoglutarate <=> 3-Methyl-2-oxobutanoic acid + L-Glutamate (R01214, EC 2.6.1.42). Catalysed by branched-chain amino acid aminotransferase: INT76_01180.
(6) New starting compound: 2-Oxobutanoate <=> (S)-2-Aceto-2-hydroxybutanoate. Pyruvate + 2-Oxobutanoate <=> (S)-2-Aceto-2-hydroxybutanoate + CO2 (R08648, EC 2.2.1.6). Catalysed by acetolactate synthase I/II/III large subunit: INT76_05475; acetolactate synthase I/III small subunit: ilvN.
(7) (S)-2-Aceto-2-hydroxybutanoate <=> (R)-3-Hydroxy-3-methyl-2-oxopentanoate (R05069, EC 1.1.1.86). Catalysed by ketol-acid reductoisomerase: ilvC.
(8) (R)-3-Hydroxy-3-methyl-2-oxopentanoate => (R)-2,3-Dihydroxy-3-methylpentanoate. (R)-2,3-Dihydroxy-3-methylpentanoate + NADP+ <=> (R)-3-Hydroxy-3-methyl-2-oxopentanoate + NADPH + H+ (R05068, EC 1.1.1.86). Catalysed by ketol-acid reductoisomerase: ilvC.
(9) (R)-2,3-Dihydroxy-3-methylpentanoate <=> (S)-3-Methyl-2-oxopentanoic acid. (R)-2,3-Dihydroxy-3-methylpentanoate <=> (S)-3-Methyl-2-oxopentanoic acid + H2O (R05070, EC 4.2.1.9). Catalysed by dihydroxy-acid dehydratase: ilvD.
(10) (S)-3-Methyl-2-oxopentanoic acid <=> L-Isoleucine. L-Isoleucine + 2-Oxoglutarate <=> (S)-3-Methyl-2-oxopentanoic acid + L-Glutamate (R02199, EC 2.6.1.42). Catalysed by branched-chain amino acid aminotransferase: INT76_01180.

## De novo purine biosynthesis, PRPP + glutamine => IMP (module M00048, complete in this genome)
(1) 5-Phospho-alpha-D-ribose 1-diphosphate + L-Glutamine <=> 5-Phosphoribosylamine. 5-Phosphoribosylamine + Diphosphate + L-Glutamate <=> L-Glutamine + 5-Phospho-alpha-D-ribose 1-diphosphate + H2O (R01072, EC 2.4.2.14). Catalysed by amidophosphoribosyltransferase: INT76_07005.
(2) 5-Phosphoribosylamine <=> 5'-Phosphoribosylglycinamide. ATP + 5-Phosphoribosylamine + Glycine <=> ADP + Orthophosphate + 5'-Phosphoribosylglycinamide (R04144, EC 6.3.4.13). Catalysed by phosphoribosylamine---glycine ligase: purD (INT76_06580).
(3) 5'-Phosphoribosylglycinamide <=> 5'-Phosphoribosyl-N-formylglycinamide. 10-Formyltetrahydrofolate + 5'-Phosphoribosylglycinamide <=> Tetrahydrofolate + 5'-Phosphoribosyl-N-formylglycinamide (R04325, EC 2.1.2.2). Catalysed by phosphoribosylglycinamide formyltransferase 1: purN (INT76_06995).
(4) 5'-Phosphoribosyl-N-formylglycinamide <=> 2-(Formamido)-N1-(5'-phosphoribosyl)acetamidine. ATP + 5'-Phosphoribosyl-N-formylglycinamide + L-Glutamine + H2O <=> ADP + Orthophosphate + 2-(Formamido)-N1-(5'-phosphoribosyl)acetamidine + L-Glutamate (R04463, EC 6.3.5.3). Catalysed by phosphoribosylformylglycinamidine synthase: INT76_07010.
(5) 2-(Formamido)-N1-(5'-phosphoribosyl)acetamidine <=> Aminoimidazole ribotide. ATP + 2-(Formamido)-N1-(5'-phosphoribosyl)acetamidine <=> ADP + Orthophosphate + Aminoimidazole ribotide (R04208, EC 6.3.3.1). Catalysed by phosphoribosylformylglycinamidine cyclo-ligase: INT76_07000.
(6) Aminoimidazole ribotide <=> 5-Carboxyamino-1-(5-phospho-D-ribosyl)imidazole. ATP + Aminoimidazole ribotide + HCO3- <=> ADP + Orthophosphate + 5-Carboxyamino-1-(5-phospho-D-ribosyl)imidazole (R07404, EC 6.3.4.18). Catalysed by 5-(carboxyamino)imidazole ribonucleotide synthase: purK (INT76_06565).
(7) 5-Carboxyamino-1-(5-phospho-D-ribosyl)imidazole <=> 1-(5-Phospho-D-ribosyl)-5-amino-4-imidazolecarboxylate (R07405, EC 5.4.99.18). Catalysed by 5-(carboxyamino)imidazole ribonucleotide mutase: purE (INT76_06570).
(8) 1-(5-Phospho-D-ribosyl)-5-amino-4-imidazolecarboxylate <=> 1-(5'-Phosphoribosyl)-5-amino-4-(N-succinocarboxamide)-imidazole. ATP + 1-(5-Phospho-D-ribosyl)-5-amino-4-imidazolecarboxylate + L-Aspartate <=> ADP + Orthophosphate + 1-(5'-Phosphoribosyl)-5-amino-4-(N-succinocarboxamide)-imidazole (R04591, EC 6.3.2.6). Catalysed by phosphoribosylaminoimidazole-succinocarboxamide synthase: INT76_07015, INT76_08525.
(9) 1-(5'-Phosphoribosyl)-5-amino-4-(N-succinocarboxamide)-imidazole <=> 1-(5'-Phosphoribosyl)-5-amino-4-imidazolecarboxamide. 1-(5'-Phosphoribosyl)-5-amino-4-(N-succinocarboxamide)-imidazole <=> Fumarate + 1-(5'-Phosphoribosyl)-5-amino-4-imidazolecarboxamide (R04559, EC 4.3.2.2). Catalysed by adenylosuccinate lyase: purB (INT76_06560).
(10) 1-(5'-Phosphoribosyl)-5-amino-4-imidazolecarboxamide <=> 1-(5'-Phosphoribosyl)-5-formamido-4-imidazolecarboxamide. 10-Formyltetrahydrofolate + 1-(5'-Phosphoribosyl)-5-amino-4-imidazolecarboxamide <=> Tetrahydrofolate + 1-(5'-Phosphoribosyl)-5-formamido-4-imidazolecarboxamide (R04560, EC 2.1.2.3). Catalysed by phosphoribosylaminoimidazolecarboxamide formyltransferase / IMP cyclohydrolase: purH (INT76_06990).
(11) 1-(5'-Phosphoribosyl)-5-formamido-4-imidazolecarboxamide <=> IMP. IMP + H2O <=> 1-(5'-Phosphoribosyl)-5-formamido-4-imidazolecarboxamide (R01127, EC 3.5.4.10). Catalysed by phosphoribosylaminoimidazolecarboxamide formyltransferase / IMP cyclohydrolase: purH.

## Histidine biosynthesis, PRPP => histidine (module M00026, complete in this genome)
(1) 5-Phospho-alpha-D-ribose 1-diphosphate <=> 1-(5-Phospho-D-ribosyl)-ATP. 1-(5-Phospho-D-ribosyl)-ATP + Diphosphate <=> ATP + 5-Phospho-alpha-D-ribose 1-diphosphate (R01071, EC 2.4.2.17). Catalysed by ATP phosphoribosyltransferase: INT76_02520; ATP phosphoribosyltransferase regulatory subunit: INT76_02525.
(2) 1-(5-Phospho-D-ribosyl)-ATP <=> Phosphoribosyl-AMP. 1-(5-Phospho-D-ribosyl)-ATP + H2O <=> Phosphoribosyl-AMP + Diphosphate (R04035, EC 3.6.1.31). Catalysed by phosphoribosyl-ATP pyrophosphohydrolase: hisE (INT76_02480).
(3) Phosphoribosyl-AMP <=> 5-(5-Phospho-D-ribosylaminoformimino)-1-(5-phosphoribosyl)-imidazole-4-carboxamide. Phosphoribosyl-AMP + H2O <=> 5-(5-Phospho-D-ribosylaminoformimino)-1-(5-phosphoribosyl)-imidazole-4-carboxamide (R04037, EC 3.5.4.19). Catalysed by phosphoribosyl-AMP cyclohydrolase: hisI (INT76_02485).
(4) 5-(5-Phospho-D-ribosylaminoformimino)-1-(5-phosphoribosyl)-imidazole-4-carboxamide <=> N-(5'-Phospho-D-1'-ribulosylformimino)-5-amino-1-(5''-phospho-D-ribosyl)-4-imidazolecarboxamide (R04640, EC 5.3.1.16). Catalysed by phosphoribosylformimino-5-aminoimidazole carboxamide ribotide isomerase: hisA (INT76_02495).
(5) N-(5'-Phospho-D-1'-ribulosylformimino)-5-amino-1-(5''-phospho-D-ribosyl)-4-imidazolecarboxamide <=> D-erythro-1-(Imidazol-4-yl)glycerol 3-phosphate. N-(5'-Phospho-D-1'-ribulosylformimino)-5-amino-1-(5''-phospho-D-ribosyl)-4-imidazolecarboxamide + L-Glutamine <=> D-erythro-1-(Imidazol-4-yl)glycerol 3-phosphate + 1-(5'-Phosphoribosyl)-5-amino-4-imidazolecarboxamide + L-Glutamate (R04558, EC 4.3.2.10). Catalysed by imidazole glycerol-phosphate synthase subunit HisF: hisF (INT76_02490); imidazole glycerol-phosphate synthase subunit HisH: hisH (INT76_02500).
(6) D-erythro-1-(Imidazol-4-yl)glycerol 3-phosphate <=> 3-(Imidazol-4-yl)-2-oxopropyl phosphate. D-erythro-1-(Imidazol-4-yl)glycerol 3-phosphate <=> 3-(Imidazol-4-yl)-2-oxopropyl phosphate + H2O (R03457, EC 4.2.1.19). Catalysed by imidazoleglycerol-phosphate dehydratase: hisB (INT76_02505).
(7) 3-(Imidazol-4-yl)-2-oxopropyl phosphate <=> L-Histidinol phosphate. L-Histidinol phosphate + 2-Oxoglutarate <=> 3-(Imidazol-4-yl)-2-oxopropyl phosphate + L-Glutamate (R03243, EC 2.6.1.9). Catalysed by histidinol-phosphate aminotransferase: INT76_02530.
(8) L-Histidinol phosphate <=> L-Histidinol. L-Histidinol phosphate + H2O <=> L-Histidinol + Orthophosphate (R03013, EC 3.1.3.15). Catalysed by histidinol-phosphatase (PHP family): INT76_02535.
(9) L-Histidinol <=> L-Histidinal. L-Histidinol + NAD+ <=> L-Histidinal + NADH + H+ (R03012, EC 1.1.1.23). Catalysed by histidinol dehydrogenase: hisD (INT76_02515).
(10) L-Histidinal <=> L-Histidine. L-Histidinal + H2O + NAD+ <=> L-Histidine + NADH + H+ (R01163, EC 1.1.1.23). Catalysed by histidinol dehydrogenase: hisD.

## Glycolysis (Embden-Meyerhof pathway), glucose => pyruvate (module M00001, complete in this genome)
(1) alpha-D-Glucose <=> alpha-D-Glucose 6-phosphate. ATP + alpha-D-Glucose <=> ADP + alpha-D-Glucose 6-phosphate (R01786, EC 2.7.1.2). Catalysed by glucokinase: INT76_01390.
(2) alpha-D-Glucose 6-phosphate <=> D-Fructose 6-phosphate (R13199, EC 5.3.1.9). Catalysed by glucose-6-phosphate isomerase: INT76_07830.
(3) D-Fructose 6-phosphate <=> D-Fructose 1,6-bisphosphate. ATP + D-Fructose 6-phosphate <=> ADP + D-Fructose 1,6-bisphosphate (R00756, EC 2.7.1.11). Catalysed by 6-phosphofructokinase 1: pfkA (INT76_00850).
(4) D-Fructose 1,6-bisphosphate <=> Glycerone phosphate + D-Glyceraldehyde 3-phosphate (R01068, EC 4.1.2.13). Catalysed by fructose-bisphosphate aldolase, class II: INT76_05595.
(5) Glycerone phosphate <=> D-Glyceraldehyde 3-phosphate. D-Glyceraldehyde 3-phosphate <=> Glycerone phosphate (R01015, EC 5.3.1.1). Catalysed by triosephosphate isomerase (TIM): INT76_10800.
(6) D-Glyceraldehyde 3-phosphate <=> 3-Phospho-D-glyceroyl phosphate. D-Glyceraldehyde 3-phosphate + Orthophosphate + NAD+ <=> 3-Phospho-D-glyceroyl phosphate + NADH + H+ (R01061, EC 1.2.1.12). Catalysed by glyceraldehyde 3-phosphate dehydrogenase (phosphorylating): gap (INT76_05895).
(7) 3-Phospho-D-glyceroyl phosphate <=> 3-Phospho-D-glycerate. ATP + 3-Phospho-D-glycerate <=> ADP + 3-Phospho-D-glyceroyl phosphate (R01512, EC 2.7.2.3). Catalysed by phosphoglycerate kinase: INT76_05890.
(8) 3-Phospho-D-glycerate <=> 2-Phospho-D-glycerate. 2-Phospho-D-glycerate <=> 3-Phospho-D-glycerate (R01518, EC 5.4.2.11). Catalysed by 2,3-bisphosphoglycerate-dependent phosphoglycerate mutase: INT76_03550.
(9) 2-Phospho-D-glycerate <=> Phosphoenolpyruvate. 2-Phospho-D-glycerate <=> Phosphoenolpyruvate + H2O (R00658, EC 4.2.1.11). Catalysed by enolase 1/2/3: eno (INT76_02460).
(10) Phosphoenolpyruvate <=> Pyruvate. ATP + Pyruvate <=> ADP + Phosphoenolpyruvate (R00200, EC 2.7.1.40). Catalysed by pyruvate kinase: pyk (INT76_00855).

## Methionine biosynthesis, aspartate => homoserine => methionine (module M00017, complete in this genome)
(1) L-Aspartate <=> 4-Phospho-L-aspartate. ATP + L-Aspartate <=> ADP + 4-Phospho-L-aspartate (R00480, EC 2.7.2.4). Catalysed by aspartate kinase: INT76_05125.
(2) 4-Phospho-L-aspartate <=> L-Aspartate 4-semialdehyde. L-Aspartate 4-semialdehyde + Orthophosphate + NADP+ <=> 4-Phospho-L-aspartate + NADPH + H+ (R02291, EC 1.2.1.11). Catalysed by aspartate-semialdehyde dehydrogenase: INT76_01940.
(3) L-Aspartate 4-semialdehyde <=> L-Homoserine. L-Homoserine + NAD+ <=> L-Aspartate 4-semialdehyde + NADH + H+ (R01773, EC 1.1.1.3). Catalysed by homoserine dehydrogenase: INT76_01450. Alternatively: L-Homoserine + NADP+ <=> L-Aspartate 4-semialdehyde + NADPH + H+ (R01775, EC 1.1.1.3). Catalysed by homoserine dehydrogenase: INT76_01450.
(4) L-Homoserine <=> O-Succinyl-L-homoserine. Succinyl-CoA + L-Homoserine <=> CoA + O-Succinyl-L-homoserine (R01777, EC 2.3.1.46). Catalysed by homoserine O-succinyltransferase/O-acetyltransferase: INT76_00290.
(5) O-Succinyl-L-homoserine <=> L-Cystathionine. O-Succinyl-L-homoserine + L-Cysteine <=> L-Cystathionine + Succinate (R03260, EC 2.5.1.48). Catalysed by cystathionine gamma-synthase: INT76_03070.
(6) From the product of step 3: L-Homoserine <=> O-Phospho-L-homoserine. ATP + L-Homoserine <=> ADP + O-Phospho-L-homoserine (R01771, EC 2.7.1.39). Catalysed by homoserine kinase: INT76_01455.
(7) O-Phospho-L-homoserine <=> L-Cystathionine. Reaction R13363. No gene is listed for this step.
(8) L-Cystathionine <=> L-Homocysteine. L-Cystathionine + H2O <=> L-Homocysteine + Ammonia + Pyruvate (R01286, EC 4.4.1.13). Catalysed by cysteine-S-conjugate beta-lyase: INT76_03065.
(9) L-Homocysteine <=> L-Methionine. 5-Methyltetrahydrofolate + L-Homocysteine <=> Tetrahydrofolate + L-Methionine (R00946, EC 2.1.1.13). Catalysed by methionine synthase / methylenetetrahydrofolate reductase (NADH): INT76_08790. Alternatively: 5-Methyltetrahydropteroyltri-L-glutamate + L-Homocysteine <=> Tetrahydropteroyltri-L-glutamate + L-Methionine (R04405, EC 2.1.1.14). Catalysed by 5-methyltetrahydropteroyltriglutamate--homocysteine methyltransferase: metE (INT76_08795), metE (INT76_09555).

## Deoxyribonucleotide biosynthesis, ADP/GDP/CDP/UDP => dATP/dGTP/dCTP/dUTP (module M00053, complete in this genome)
(1) ADP <=> dADP. dADP + Thioredoxin disulfide + H2O <=> Thioredoxin + ADP (R02017, EC 1.17.4.1). Catalysed by ribonucleoside-diphosphate reductase alpha chain: nrdE (INT76_02715); ribonucleoside-diphosphate reductase beta chain: nrdF (INT76_02720).
(2) dADP <=> dATP. ATP + dADP <=> ADP + dATP (R01137, EC 2.7.4.6). Catalysed by nucleoside-diphosphate kinase: ndk (INT76_00885).
(3) New starting compound: GDP <=> dGDP. dGDP + Thioredoxin disulfide + H2O <=> GDP + Thioredoxin (R02019, EC 1.17.4.1). Catalysed by ribonucleoside-diphosphate reductase alpha chain: nrdE; ribonucleoside-diphosphate reductase beta chain: nrdF.
(4) dGDP <=> dGTP. ATP + dGDP <=> ADP + dGTP (R01857, EC 2.7.4.6). Catalysed by nucleoside-diphosphate kinase: ndk.
(5) New starting compound: CDP <=> dCDP. dCDP + Thioredoxin disulfide + H2O <=> Thioredoxin + CDP (R02024, EC 1.17.4.1). Catalysed by ribonucleoside-diphosphate reductase alpha chain: nrdE; ribonucleoside-diphosphate reductase beta chain: nrdF.
(6) dCDP <=> dCTP. ATP + dCDP <=> ADP + dCTP (R02326, EC 2.7.4.6). Catalysed by nucleoside-diphosphate kinase: ndk.
(7) New starting compound: UDP <=> dUDP. dUDP + Thioredoxin disulfide + H2O <=> Thioredoxin + UDP (R02018, EC 1.17.4.1). Catalysed by ribonucleoside-diphosphate reductase alpha chain: nrdE; ribonucleoside-diphosphate reductase beta chain: nrdF.
(8) dUDP <=> dUTP. ATP + dUDP <=> ADP + dUTP (R02331, EC 2.7.4.6). Catalysed by nucleoside-diphosphate kinase: ndk.

## Citrate cycle, first carbon oxidation, oxaloacetate => 2-oxoglutarate (module M00010, complete in this genome)
(1) Oxaloacetate + Acetyl-CoA <=> Citrate. Citrate + CoA <=> Acetyl-CoA + H2O + Oxaloacetate (R00351, EC 2.3.3.5). Catalysed by 2-methylcitrate synthase: INT76_02700.
(2) Citrate <=> Isocitrate. Citrate <=> cis-Aconitate + H2O (R01325, EC 4.2.1.3). Catalysed by aconitate hydratase A / 2-methylisocitrate dehydratase: acnA (INT76_02705). Then: Isocitrate <=> cis-Aconitate + H2O (R01900, EC 4.2.1.3). Catalysed by aconitate hydratase A / 2-methylisocitrate dehydratase: acnA. Alternatively: Citrate <=> Isocitrate (R01324, EC 4.2.1.3). Catalysed by aconitate hydratase A / 2-methylisocitrate dehydratase: acnA.
(3) Isocitrate <=> 2-Oxoglutarate. Isocitrate + NADP+ <=> Oxalosuccinate + NADPH + H+ (R01899, EC 1.1.1.42). Catalysed by isocitrate dehydrogenase: icd (INT76_02695). Then: Oxalosuccinate <=> 2-Oxoglutarate + CO2 (R00268, EC 1.1.1.42). Catalysed by isocitrate dehydrogenase: icd. Alternatively: Isocitrate + NADP+ <=> 2-Oxoglutarate + CO2 + NADPH + H+ (R00267, EC 1.1.1.42). Catalysed by isocitrate dehydrogenase: icd.

## UDP-MurNAc biosynthesis, Fru-6P => UDP-MurNAc (module M00995, complete in this genome)
(1) D-Fructose 6-phosphate <=> D-Glucosamine 6-phosphate. L-Glutamine + D-Fructose 6-phosphate <=> L-Glutamate + D-Glucosamine 6-phosphate (R00768, EC 2.6.1.16). Catalysed by glutamine---fructose-6-phosphate transaminase (isomerizing): glmS (INT76_03960).
(2) D-Glucosamine 6-phosphate <=> alpha-D-Glucosamine 1-phosphate. alpha-D-Glucosamine 1-phosphate <=> D-Glucosamine 6-phosphate (R02060, EC 5.4.2.10). Catalysed by phosphoglucosamine mutase: INT76_02315.
(3) alpha-D-Glucosamine 1-phosphate <=> N-Acetyl-alpha-D-glucosamine 1-phosphate. Acetyl-CoA + alpha-D-Glucosamine 1-phosphate <=> CoA + N-Acetyl-alpha-D-glucosamine 1-phosphate (R05332, EC 2.3.1.157). Catalysed by bifunctional UDP-N-acetylglucosamine pyrophosphorylase / glucosamine-1-phosphate N-acetyltransferase: glmU (INT76_09945).
(4) N-Acetyl-alpha-D-glucosamine 1-phosphate <=> UDP-N-acetyl-alpha-D-glucosamine. UTP + N-Acetyl-alpha-D-glucosamine 1-phosphate <=> Diphosphate + UDP-N-acetyl-alpha-D-glucosamine (R00416, EC 2.7.7.23). Catalysed by bifunctional UDP-N-acetylglucosamine pyrophosphorylase / glucosamine-1-phosphate N-acetyltransferase: glmU.
(5) UDP-N-acetyl-alpha-D-glucosamine <=> UDP-N-acetyl-3-(1-carboxyvinyl)-D-glucosamine. Phosphoenolpyruvate + UDP-N-acetyl-alpha-D-glucosamine <=> UDP-N-acetyl-3-(1-carboxyvinyl)-D-glucosamine + Orthophosphate (R00660, EC 2.5.1.7). Catalysed by UDP-N-acetylglucosamine 1-carboxyvinyltransferase: murA (INT76_02550), INT76_03435.
(6) UDP-N-acetyl-3-(1-carboxyvinyl)-D-glucosamine <=> UDP-N-acetylmuramate. UDP-N-acetylmuramate + NAD+ <=> UDP-N-acetyl-3-(1-carboxyvinyl)-D-glucosamine + NADH + H+ (R03191, EC 1.3.1.98). Catalysed by UDP-N-acetylmuramate dehydrogenase: murB (INT76_01460). Alternatively: UDP-N-acetylmuramate + NADP+ <=> UDP-N-acetyl-3-(1-carboxyvinyl)-D-glucosamine + NADPH + H+ (R03192, EC 1.3.1.98). Catalysed by UDP-N-acetylmuramate dehydrogenase: murB.

## Pyrimidine deoxyribonucleotide biosynthesis, UDP => dTTP (module M00938, complete in this genome)
(1) UDP <=> dUDP. Reaction R02018 (nrdE, nrdF), as in step 7 of module M00053.
(2) dUDP <=> dUTP. Reaction R02331 (ndk), as in step 8 of module M00053.
(3) dUTP <=> dUMP. dUTP + H2O <=> dUMP + Diphosphate (R02100, EC 3.6.1.23). Catalysed by dUTP diphosphatase: INT76_07915.
(4) dUMP <=> dTMP. dUMP + 5,10-Methylenetetrahydrofolate <=> Dihydrofolate + dTMP (R02101, EC 2.1.1.45). Catalysed by thymidylate synthase: INT76_01395.
(5) dTMP <=> dTDP. ATP + dTMP <=> ADP + dTDP (R02094, EC 2.7.4.9). Catalysed by dTMP kinase: INT76_02965.
(6) dTDP <=> dTTP. ATP + dTDP <=> ADP + dTTP (R02093, EC 2.7.4.6). Catalysed by nucleoside-diphosphate kinase: ndk.

## Guanine ribonucleotide biosynthesis, IMP => GDP,GTP (module M00050, complete in this genome)
(1) IMP <=> Xanthosine 5'-phosphate. IMP + NAD+ + H2O <=> Xanthosine 5'-phosphate + NADH + H+ (R01130, EC 1.1.1.205). Catalysed by IMP dehydrogenase: guaB (INT76_07285).
(2) Xanthosine 5'-phosphate <=> GMP. ATP + Xanthosine 5'-phosphate + Ammonia <=> AMP + Diphosphate + GMP (R01230, EC 6.3.5.2). Catalysed by GMP synthase (glutamine-hydrolysing): guaA (INT76_01580). Alternatively: ATP + Xanthosine 5'-phosphate + L-Glutamine + H2O <=> AMP + Diphosphate + GMP + L-Glutamate (R01231, EC 6.3.5.2). Catalysed by GMP synthase (glutamine-hydrolysing): guaA.
(3) GMP <=> GDP. ATP + GMP <=> ADP + GDP (R00332, EC 2.7.4.8). Catalysed by guanylate kinase: gmk (INT76_04425).
(4) GDP <=> GTP. ATP + GDP <=> ADP + GTP (R00330, EC 2.7.4.6). Catalysed by nucleoside-diphosphate kinase: ndk.

## Pentose phosphate pathway, oxidative phase, glucose-6P => ribulose-5P (module M00006, complete in this genome)
(1) beta-D-Glucose 6-phosphate <=> D-Glucono-1,5-lactone 6-phosphate. beta-D-Glucose 6-phosphate + NADP+ <=> D-Glucono-1,5-lactone 6-phosphate + NADPH + H+ (R02736, EC 1.1.1.363, 1.1.1.49). Catalysed by glucose-6-phosphate 1-dehydrogenase: INT76_02620. Alternatively: beta-D-Glucose 6-phosphate + NAD+ <=> D-Glucono-1,5-lactone 6-phosphate + NADH + H+ (R10907, EC 1.1.1.363). Catalysed by glucose-6-phosphate 1-dehydrogenase: INT76_02620.
(2) D-Glucono-1,5-lactone 6-phosphate <=> 6-Phospho-D-gluconate. D-Glucono-1,5-lactone 6-phosphate + H2O <=> 6-Phospho-D-gluconate (R02035, EC 3.1.1.31). Catalysed by 6-phosphogluconolactonase: INT76_02445.
(3) 6-Phospho-D-gluconate <=> D-Ribulose 5-phosphate. 6-Phospho-D-gluconate + NADP+ <=> D-Ribulose 5-phosphate + CO2 + NADPH + H+ (R01528, EC 1.1.1.44). Catalysed by 6-phosphogluconate dehydrogenase: gndA (INT76_09740). Alternatively: 6-Phospho-D-gluconate + NAD+ <=> D-Ribulose 5-phosphate + CO2 + NADH + H+ (R10221, EC 1.1.1.343). Catalysed by 6-phosphogluconate dehydrogenase: gndA.
